# Biosynthesis of secondary metabolites - Alnus glutinosa (common alder) (part 2 of 5)
KEGG pathway aglu01110
Organism: Alnus glutinosa (common alder) (Eukaryotes > Plants > Eudicots > Birch family)
Genes are placed on KEGG's reference pathway by orthology. The organism may not use every step.

## Lysine biosynthesis, DAP aminotransferase pathway, aspartate => lysine (module M00527, complete in this genome)
4) (2S,4S)-4-Hydroxy-2,3,4,5-tetrahydrodipicolinate <=> 2,3,4,5-Tetrahydrodipicolinate. 2,3,4,5-Tetrahydrodipicolinate + NAD+ + H2O <=> (2S,4S)-4-Hydroxy-2,3,4,5-tetrahydrodipicolinate + NADH + H+ (R04198, EC 1.17.1.8). Catalysed by 4-hydroxy-tetrahydrodipicolinate reductase: 133881790. Alternatively: 2,3,4,5-Tetrahydrodipicolinate + NADP+ + H2O <=> (2S,4S)-4-Hydroxy-2,3,4,5-tetrahydrodipicolinate + NADPH + H+ (R04199, EC 1.17.1.8). Catalysed by 4-hydroxy-tetrahydrodipicolinate reductase: 133881790.
5) 2,3,4,5-Tetrahydrodipicolinate <=> LL-2,6-Diaminoheptanedioate. LL-2,6-Diaminoheptanedioate + 2-Oxoglutarate <=> 2,3,4,5-Tetrahydrodipicolinate + L-Glutamate + H2O (R07613, EC 2.6.1.83). Catalysed by LL-diaminopimelate aminotransferase: 133856931, 133869535, 133882724.
6) LL-2,6-Diaminoheptanedioate <=> meso-2,6-Diaminoheptanedioate (R02735, EC 5.1.1.7). Catalysed by diaminopimelate epimerase: 133873596.
7) meso-2,6-Diaminoheptanedioate <=> L-Lysine. meso-2,6-Diaminoheptanedioate <=> L-Lysine + CO2 (R00451, EC 4.1.1.20). Catalysed by diaminopimelate decarboxylase: 133882121.

## Ascorbate biosynthesis, plants, fructose-6P => ascorbate (module M00114, complete in this genome)
1) D-Fructose 6-phosphate <=> D-Mannose 6-phosphate. D-Mannose 6-phosphate <=> D-Fructose 6-phosphate (R00772, EC 5.3.1.8). Catalysed by mannose-6-phosphate isomerase: 133859269.
2) D-Mannose 6-phosphate <=> D-Mannose 1-phosphate (R01818, EC 5.4.2.8). Catalysed by phosphomannomutase: 133851733, 133864091.
3) D-Mannose 1-phosphate <=> GDP-mannose. GTP + D-Mannose 1-phosphate <=> Diphosphate + GDP-mannose (R00885, EC 2.7.7.13). Catalysed by mannose-1-phosphate guanylyltransferase: 133859780, 133864062, 133874034, 133875946.
4) GDP-mannose <=> GDP-L-galactose (R00889, EC 5.1.3.18). Catalysed by GDP-D-mannose 3', 5'-epimerase: 133851864, 133874856.
5) GDP-L-galactose <=> beta-L-Galactose 1-phosphate. GDP-L-galactose + D-Mannose 1-phosphate <=> beta-L-Galactose 1-phosphate + GDP-mannose (R07678, EC 2.7.7.69). Catalysed by GDP-L-galactose phosphorylase: 133867917, 133875177.
6) beta-L-Galactose 1-phosphate <=> L-Galactose. beta-L-Galactose 1-phosphate + H2O <=> L-Galactose + Orthophosphate (R07674, EC 3.1.3.93). Catalysed by inositol-phosphate phosphatase / L-galactose 1-phosphate phosphatase: 133868506; inositol-phosphate phosphatase / L-galactose 1-phosphate phosphatase / histidinol-phosphatase: 133882813.
7) L-Galactose <=> L-Galactono-1,4-lactone. L-Galactose + NAD+ <=> L-Galactono-1,4-lactone + NADH + H+ (R07675, EC 1.1.1.316). Catalysed by L-galactose dehydrogenase: 133882796.
8) L-Galactono-1,4-lactone <=> Ascorbate. L-Galactono-1,4-lactone + 2 Ferricytochrome c <=> Ascorbate + 2 Ferrocytochrome c + 2 H+ (R00640, EC 1.3.2.3). Catalysed by L-galactono-1,4-lactone dehydrogenase: 133873012.

## Gibberellin A12 biosynthesis, plants, GAPP => GA12 (module M00927, complete in this genome)
1) Geranylgeranyl diphosphate <=> ent-Copalyl diphosphate (R02068, EC 5.5.1.13). Catalysed by ent-copalyl diphosphate synthase: 133852767, 133873463.
2) ent-Copalyl diphosphate <=> ent-Kaurene. ent-Copalyl diphosphate <=> ent-Kaurene + Diphosphate (R05092, EC 4.2.3.19). Catalysed by ent-kaurene synthase: 133874582, 133875373, 133875476, 133875846.
3) ent-Kaurene <=> Kaur-16-en-18-ol. ent-Kaurene + [Reduced NADPH---hemoprotein reductase] + Oxygen <=> Kaur-16-en-18-ol + [Oxidized NADPH---hemoprotein reductase] + H2O (R06291, EC 1.14.14.86). Catalysed by ent-kaurene oxidase: 133865275, 133867085.
4) Kaur-16-en-18-ol <=> Kaur-16-en-18-al. Kaur-16-en-18-ol + [Reduced NADPH---hemoprotein reductase] + Oxygen <=> Kaur-16-en-18-al + [Oxidized NADPH---hemoprotein reductase] + 2 H2O (R06292, EC 1.14.14.86). Catalysed by ent-kaurene oxidase: 133865275, 133867085.
5) Kaur-16-en-18-al <=> Kaur-16-en-18-oic acid. Kaur-16-en-18-al + [Reduced NADPH---hemoprotein reductase] + Oxygen <=> Kaur-16-en-18-oic acid + [Oxidized NADPH---hemoprotein reductase] + H2O (R06293, EC 1.14.14.86). Catalysed by ent-kaurene oxidase: 133865275, 133867085.
6) Kaur-16-en-18-oic acid <=> ent-7alpha-Hydroxykaur-16-en-19-oic acid. Kaur-16-en-18-oic acid + [Reduced NADPH---hemoprotein reductase] + Oxygen <=> ent-7alpha-Hydroxykaur-16-en-19-oic acid + [Oxidized NADPH---hemoprotein reductase] + H2O (R06294, EC 1.14.14.107). Catalysed by ent-kaurenoic acid monooxygenase: 133854723, 133854854, 133872400, 133879973.
7) ent-7alpha-Hydroxykaur-16-en-19-oic acid <=> Gibberellin A12 aldehyde. ent-7alpha-Hydroxykaur-16-en-19-oic acid + [Reduced NADPH---hemoprotein reductase] + Oxygen <=> Gibberellin A12 aldehyde + [Oxidized NADPH---hemoprotein reductase] + 2 H2O (R06295, EC 1.14.14.107). Catalysed by ent-kaurenoic acid monooxygenase: 133854723, 133854854, 133872400, 133879973.
8) Gibberellin A12 aldehyde <=> Gibberellin A12. Gibberellin A12 aldehyde + [Reduced NADPH---hemoprotein reductase] + Oxygen <=> Gibberellin A12 + [Oxidized NADPH---hemoprotein reductase] + H2O (R06297, EC 1.14.14.107). Catalysed by ent-kaurenoic acid monooxygenase: 133854723, 133854854, 133872400, 133879973.

## Gibberellin A4/A1 biosynthesis, plants, GA12/GA53 => GA4/GA1 (module M00928, complete in this genome)
1) Gibberellin A12 <=> Gibberellin A15 open lactone. Gibberellin A12 + 2-Oxoglutarate + Oxygen <=> Gibberellin A15 open lactone + Succinate + CO2 (R06322, EC 1.14.11.12). Catalysed by gibberellin-44 dioxygenase: 133857891, 133860947, 133865057, 133866450.
2) Gibberellin A15 open lactone <=> Gibberellin A24. Gibberellin A15 open lactone + 2-Oxoglutarate + Oxygen <=> Gibberellin A24 + Succinate + CO2 + H2O (R06323, EC 1.14.11.12). Catalysed by gibberellin-44 dioxygenase: 133857891, 133860947, 133865057, 133866450.
3) Gibberellin A24 <=> Gibberellin A9. Gibberellin A24 <=> Gibberellin A9 + CO2 (R06326, EC 1.14.11.12). Catalysed by gibberellin-44 dioxygenase: 133857891, 133860947, 133865057, 133866450.
4) Gibberellin A9 <=> Gibberellin A4. Gibberellin A9 + 2-Oxoglutarate + Oxygen <=> Gibberellin A4 + Succinate + CO2 (R06336, EC 1.14.11.15). Catalysed by gibberellin 3beta-dioxygenase: 133857140, 133864131, 133870153.
5) New starting compound: Gibberellin A53 <=> Gibberellin A44 diacid. Gibberellin A53 + 2-Oxoglutarate + Oxygen <=> Gibberellin A44 diacid + Succinate + CO2 (R05097, EC 1.14.11.12). Catalysed by gibberellin-44 dioxygenase: 133857891, 133860947, 133865057, 133866450.
6) Gibberellin A44 diacid <=> Gibberellin A19. Gibberellin A44 diacid + 2-Oxoglutarate + Oxygen <=> Gibberellin A19 + Succinate + CO2 + H2O (R03806, EC 1.14.11.12). Catalysed by gibberellin-44 dioxygenase: 133857891, 133860947, 133865057, 133866450.
7) Gibberellin A19 <=> Gibberellin A20. Gibberellin A19 + 2 2-Oxoglutarate + 2 Oxygen <=> Gibberellin A20 + 3 CO2 + 2 Succinate + H2O (R03807, EC 1.14.11.12). Catalysed by gibberellin-44 dioxygenase: 133857891, 133860947, 133865057, 133866450.
8) Gibberellin A20 <=> Gibberellin A1. Gibberellin A20 + 2-Oxoglutarate + Oxygen <=> Gibberellin A1 + Succinate + CO2 (R03009, EC 1.14.11.15). Catalysed by gibberellin 3beta-dioxygenase: 133857140, 133864131, 133870153.

## Shikimate pathway, phosphoenolpyruvate + erythrose-4P => chorismate (module M00022, complete in this genome)
1) Phosphoenolpyruvate + D-Erythrose 4-phosphate <=> 2-Dehydro-3-deoxy-D-arabino-heptonate 7-phosphate. Phosphoenolpyruvate + D-Erythrose 4-phosphate + H2O <=> 2-Dehydro-3-deoxy-D-arabino-heptonate 7-phosphate + Orthophosphate (R01826, EC 2.5.1.54). Catalysed by 3-deoxy-7-phosphoheptulonate synthase: 133854772, 133856902, 133870386, 133881586.
2) 2-Dehydro-3-deoxy-D-arabino-heptonate 7-phosphate <=> 3-Dehydroquinate. 2-Dehydro-3-deoxy-D-arabino-heptonate 7-phosphate <=> 3-Dehydroquinate + Orthophosphate (R03083, EC 4.2.3.4). Catalysed by 3-dehydroquinate synthase: 133851229.
3) 3-Dehydroquinate <=> 3-Dehydroshikimate. 3-Dehydroquinate <=> 3-Dehydroshikimate + H2O (R03084, EC 4.2.1.10). Catalysed by 3-dehydroquinate dehydratase / shikimate dehydrogenase: 133851023, 133852100, 133852474, 133881402, 133883140.
4) 3-Dehydroshikimate <=> Shikimate. Shikimate + NADP+ <=> 3-Dehydroshikimate + NADPH + H+ (R02413, EC 1.1.1.25). Catalysed by 3-dehydroquinate dehydratase / shikimate dehydrogenase: 133851023, 133852100, 133852474, 133881402, 133883140.
5) Shikimate <=> Shikimate 3-phosphate. ATP + Shikimate <=> ADP + Shikimate 3-phosphate (R02412, EC 2.7.1.71). Catalysed by shikimate kinase: 133856968, 133865246.
6) Shikimate 3-phosphate <=> 5-O-(1-Carboxyvinyl)-3-phosphoshikimate. Phosphoenolpyruvate + Shikimate 3-phosphate <=> Orthophosphate + 5-O-(1-Carboxyvinyl)-3-phosphoshikimate (R03460, EC 2.5.1.19). Catalysed by 3-phosphoshikimate 1-carboxyvinyltransferase: 133863459.
7) 5-O-(1-Carboxyvinyl)-3-phosphoshikimate <=> Chorismate. 5-O-(1-Carboxyvinyl)-3-phosphoshikimate <=> Chorismate + Orthophosphate (R01714, EC 4.2.3.5). Catalysed by chorismate synthase: 133864037.

## Castasterone biosynthesis, plants, campesterol => castasterone (module M00371, complete in this genome)
1) Campesterol <=> 22alpha-Hydroxy-campesterol. Campesterol + Oxygen + [Reduced NADPH---hemoprotein reductase] <=> 22alpha-Hydroxy-campesterol + [Oxidized NADPH---hemoprotein reductase] + H2O (R07445, EC 1.14.14.178). Catalysed by steroid 22S-hydroxylase: 133864929; steroid 22S-hydroxylase: 133861134, 133861314.
2) 22alpha-Hydroxy-campesterol <=> (22S)-22-Hydroxycampest-4-en-3-one. 22alpha-Hydroxy-campesterol + [Reduced NADPH---hemoprotein reductase] + Oxygen <=> (22S)-22-Hydroxycampest-4-en-3-one + [Oxidized NADPH---hemoprotein reductase] + 2 H2O (R07446, EC 1.14.19.79). Catalysed by 3beta,22alpha-dihydroxysteroid 3-dehydrogenase: 133864296.
3) (22S)-22-Hydroxycampest-4-en-3-one <=> 22alpha-Hydroxy-5alpha-campestan-3-one. (22S)-22-Hydroxycampest-4-en-3-one + NADPH + H+ <=> 22alpha-Hydroxy-5alpha-campestan-3-one + NADP+ (R07447, EC 1.3.1.22). Catalysed by steroid 5-alpha-reductase: 133872207.
4) 22alpha-Hydroxy-5alpha-campestan-3-one <=> 3-Dehydro-6-deoxoteasterone. 22alpha-Hydroxy-5alpha-campestan-3-one + [Reduced NADPH---hemoprotein reductase] + Oxygen <=> 3-Dehydro-6-deoxoteasterone + [Oxidized NADPH---hemoprotein reductase] + H2O (R07791, EC 1.14.14.147). Catalysed by 3-epi-6-deoxocathasterone 23-monooxygenase: 133851729; 3-epi-6-deoxocathasterone 23-monooxygenase: 133862201.
5) 3-Dehydro-6-deoxoteasterone => 6-Deoxotyphasterol. Reaction R07473. No gene is listed for this step.
6) 6-Deoxotyphasterol <=> 6-Deoxocastasterone. 6-Deoxotyphasterol + NADPH + H+ + Oxygen <=> 6-Deoxocastasterone + NADP+ + H2O (R07474, EC 1.14.-.-). Catalysed by typhasterol/6-deoxotyphasterol 2alpha-hydroxylase: 133863087.
7) 6-Deoxocastasterone <=> 6alpha-Hydroxycastasterone. 6-Deoxocastasterone + Oxygen + [Reduced NADPH---hemoprotein reductase] <=> 6alpha-Hydroxycastasterone + H2O + [Oxidized NADPH---hemoprotein reductase] (R07450, EC 1.14.14.179). Catalysed by brassinosteroid 6-oxygenase: 133858764, 133860886.
8) 6alpha-Hydroxycastasterone <=> Castasterone. 6alpha-Hydroxycastasterone + Oxygen + [Reduced NADPH---hemoprotein reductase] <=> Castasterone + 2 H2O + [Oxidized NADPH---hemoprotein reductase] (R07451, EC 1.14.14.179). Catalysed by brassinosteroid 6-oxygenase: 133858764, 133860886.

## C5 isoprenoid biosynthesis, mevalonate pathway (module M00095, complete in this genome)
1) Acetyl-CoA <=> Acetoacetyl-CoA. 2 Acetyl-CoA <=> CoA + Acetoacetyl-CoA (R00238, EC 2.3.1.16, 2.3.1.9). Catalysed by acetyl-CoA C-acetyltransferase: 133861554, 133868077; acetyl-CoA acyltransferase 1: 133857714, 133872638.
2) Acetoacetyl-CoA + Acetyl-CoA <=> (S)-3-Hydroxy-3-methylglutaryl-CoA. (S)-3-Hydroxy-3-methylglutaryl-CoA + CoA <=> Acetyl-CoA + H2O + Acetoacetyl-CoA (R01978, EC 2.3.3.10). Catalysed by hydroxymethylglutaryl-CoA synthase: 133854223, 133854242, 133861814.
3) (S)-3-Hydroxy-3-methylglutaryl-CoA <=> (R)-Mevalonate. (R)-Mevalonate + CoA + 2 NADP+ <=> (S)-3-Hydroxy-3-methylglutaryl-CoA + 2 NADPH + 2 H+ (R02082, EC 1.1.1.34). Catalysed by hydroxymethylglutaryl-CoA reductase (NADPH): 133851869, 133870427, 133880978.
4) (R)-Mevalonate <=> (R)-5-Phosphomevalonate. ATP + (R)-Mevalonate <=> ADP + (R)-5-Phosphomevalonate (R02245, EC 2.7.1.36). Catalysed by mevalonate kinase: 133851582.
5) (R)-5-Phosphomevalonate <=> (R)-5-Diphosphomevalonate. ATP + (R)-5-Phosphomevalonate <=> ADP + (R)-5-Diphosphomevalonate (R03245, EC 2.7.4.2). Catalysed by phosphomevalonate kinase: 133854379.
6) (R)-5-Diphosphomevalonate <=> Isopentenyl diphosphate. ATP + (R)-5-Diphosphomevalonate <=> ADP + Orthophosphate + Isopentenyl diphosphate + CO2 (R01121, EC 4.1.1.33). Catalysed by diphosphomevalonate decarboxylase: 133879001, 133879894.
7) Isopentenyl diphosphate <=> Dimethylallyl diphosphate. Reaction R01123 (133851661), as in step 8 of module M00096.

## Tryptophan biosynthesis, chorismate => tryptophan (module M00023, complete in this genome)
1) Chorismate <=> Anthranilate. Chorismate + Ammonia <=> Anthranilate + Pyruvate + H2O (R00985, EC 4.1.3.27). Catalysed by anthranilate synthase component I: 133863895, 133878258; anthranilate synthase component II: 133877768. Alternatively: Chorismate + L-Glutamine <=> Anthranilate + Pyruvate + L-Glutamate (R00986, EC 4.1.3.27). Catalysed by anthranilate synthase component I: 133863895, 133878258; anthranilate synthase component II: 133877768.
2) Anthranilate <=> N-(5-Phospho-D-ribosyl)anthranilate. N-(5-Phospho-D-ribosyl)anthranilate + Diphosphate <=> Anthranilate + 5-Phospho-alpha-D-ribose 1-diphosphate (R01073, EC 2.4.2.18). Catalysed by anthranilate phosphoribosyltransferase: 133865303, 133875343.
3) N-(5-Phospho-D-ribosyl)anthranilate <=> 1-(2-Carboxyphenylamino)-1-deoxy-D-ribulose 5-phosphate (R03509, EC 5.3.1.24). Catalysed by phosphoribosylanthranilate isomerase: 133864546.
4) 1-(2-Carboxyphenylamino)-1-deoxy-D-ribulose 5-phosphate <=> Indoleglycerol phosphate. 1-(2-Carboxyphenylamino)-1-deoxy-D-ribulose 5-phosphate <=> Indoleglycerol phosphate + CO2 + H2O (R03508, EC 4.1.1.48). Catalysed by indole-3-glycerol phosphate synthase: 133861254.
5) Indoleglycerol phosphate <=> L-Tryptophan. L-Serine + Indoleglycerol phosphate <=> L-Tryptophan + D-Glyceraldehyde 3-phosphate + H2O (R02722, EC 4.2.1.20). Catalysed by tryptophan synthase alpha chain: 133856479; tryptophan synthase beta chain: 133861607, 133867873, 133875059; tryptophan synthase beta chain: 133859165.

## Glyoxylate cycle (module M00012, complete in this genome)
1) Acetyl-CoA + Oxaloacetate <=> Citrate. Citrate + CoA <=> Acetyl-CoA + H2O + Oxaloacetate (R00351, EC 2.3.3.1). Catalysed by citrate synthase: 133861355, 133879663.
2) Citrate <=> cis-Aconitate. Citrate <=> cis-Aconitate + H2O (R01325, EC 4.2.1.3). Catalysed by aconitate hydratase: 133851903, 133860689, 133875277, 133876395.
3) cis-Aconitate <=> Isocitrate. Isocitrate <=> cis-Aconitate + H2O (R01900, EC 4.2.1.3). Catalysed by aconitate hydratase: 133851903, 133860689, 133875277, 133876395.
4) Isocitrate <=> Glyoxylate. Isocitrate <=> Succinate + Glyoxylate (R00479, EC 4.1.3.1). Catalysed by isocitrate/methylisocitrate lyase: 133859581.
5) Acetyl-CoA + Glyoxylate <=> (S)-Malate. (S)-Malate + CoA <=> Acetyl-CoA + H2O + Glyoxylate (R00472, EC 2.3.3.9). Catalysed by malate synthase: 133874507.
6) (S)-Malate <=> Oxaloacetate. (S)-Malate + NAD+ <=> Oxaloacetate + NADH + H+ (R00342, EC 1.1.1.37). Catalysed by malate dehydrogenase: 133873837, 133879750, 133880645; malate dehydrogenase: 133851576, 133875216, 133875285.

## Threonine biosynthesis, aspartate => homoserine => threonine (module M00018, complete in this genome)
1) L-Aspartate <=> 4-Phospho-L-aspartate. Reaction R00480 (133860085, 133863867, 133862032), as in step 1 of module M00527.
2) 4-Phospho-L-aspartate <=> L-Aspartate 4-semialdehyde. Reaction R02291 (133858702), as in step 2 of module M00527.
3) L-Aspartate 4-semialdehyde <=> L-Homoserine. L-Homoserine + NAD+ <=> L-Aspartate 4-semialdehyde + NADH + H+ (R01773, EC 1.1.1.3). Catalysed by bifunctional aspartokinase / homoserine dehydrogenase 1: 133862032. Alternatively: L-Homoserine + NADP+ <=> L-Aspartate 4-semialdehyde + NADPH + H+ (R01775, EC 1.1.1.3). Catalysed by bifunctional aspartokinase / homoserine dehydrogenase 1: 133862032.
4) L-Homoserine <=> O-Phospho-L-homoserine. ATP + L-Homoserine <=> ADP + O-Phospho-L-homoserine (R01771, EC 2.7.1.39). Catalysed by homoserine kinase: 133882921.
5) O-Phospho-L-homoserine <=> L-Threonine. O-Phospho-L-homoserine + H2O <=> L-Threonine + Orthophosphate (R01466, EC 4.2.3.1). Catalysed by threonine synthase: 133856879, 133863545.

## Flavanone biosynthesis, phenylalanine => naringenin (module M00137, complete in this genome)
1) L-Phenylalanine <=> trans-Cinnamate. Reaction R00697 (133857119, 133857669, 133857919, 133858076, 133858169, 133863558, 133864389, 133872522), as in step 1 of module M00039.
2) trans-Cinnamate <=> 4-Coumarate. Reaction R02253 (133866414, 133878400), as in step 2 of module M00039.
3) 4-Coumarate <=> p-Coumaroyl-CoA. Reaction R01616 (133854894, 133854952, 133859986, 133862920, 133863174, 133871268, 133878033), as in step 4 of module M00039.
4) p-Coumaroyl-CoA <=> Naringenin chalcone. p-Coumaroyl-CoA + 3 Malonyl-CoA <=> Naringenin chalcone + 4 CoA + 3 CO2 (R01613, EC 2.3.1.74). Catalysed by chalcone synthase: 133860107, 133860108, 133872611.
5) Naringenin chalcone <=> Naringenin. Naringenin <=> Naringenin chalcone (R02446, EC 5.5.1.6). Catalysed by chalcone isomerase: 133863568, 133864793.

## Abscisic acid biosynthesis, plants, 9'-cis-neoxanthin/9-cis-violaxanthin => abscisic acid (module M00372, complete in this genome)
1) 9'-cis-Neoxanthin <=> Xanthoxin. 9'-cis-Neoxanthin + Oxygen <=> Xanthoxin + C25-Allenic-apo-aldehyde (R06952, EC 1.13.11.51). Catalysed by 9-cis-epoxycarotenoid dioxygenase: 133853634, 133858609, 133869375, 133875300.
2) New starting compound: 9-cis-Violaxanthin <=> Xanthoxin. 9-cis-Violaxanthin + Oxygen <=> Xanthoxin + C25-Epoxy-apo-aldehyde (R06953, EC 1.13.11.51). Catalysed by 9-cis-epoxycarotenoid dioxygenase: 133853634, 133858609, 133869375, 133875300.
3) Xanthoxin <=> Abscisic aldehyde. Xanthoxin + NAD+ <=> Abscisic aldehyde + NADH + H+ (R06954, EC 1.1.1.288). Catalysed by xanthoxin dehydrogenase: 133880157, 133880268, 133880740.
4) Abscisic aldehyde <=> Abscisate. Abscisic aldehyde + H2O + Oxygen <=> Abscisate + Hydrogen peroxide (R06957, EC 1.2.3.14). Catalysed by abscisic-aldehyde oxidase: 133877548.

## Leucine biosynthesis, 2-oxoisovalerate => 2-oxoisocaproate (module M00432, complete in this genome)
1) 3-Methyl-2-oxobutanoic acid + Acetyl-CoA <=> alpha-Isopropylmalate. alpha-Isopropylmalate + CoA <=> Acetyl-CoA + 3-Methyl-2-oxobutanoic acid + H2O (R01213, EC 2.3.3.13). Catalysed by 2-isopropylmalate synthase: 133851968.
2) alpha-Isopropylmalate <=> (2R,3S)-3-Isopropylmalate. alpha-Isopropylmalate <=> 2-Isopropylmaleate + H2O (R03968, EC 4.2.1.33). Catalysed by 3-isopropylmalate/(R)-2-methylmalate dehydratase large subunit: 133873267, 133873273; 3-isopropylmalate/(R)-2-methylmalate dehydratase small subunit: 133866423. Then: (2R,3S)-3-Isopropylmalate <=> 2-Isopropylmaleate + H2O (R04001, EC 4.2.1.33). Catalysed by 3-isopropylmalate/(R)-2-methylmalate dehydratase large subunit: 133873267, 133873273; 3-isopropylmalate/(R)-2-methylmalate dehydratase small subunit: 133866423.
3) (2R,3S)-3-Isopropylmalate => 4-Methyl-2-oxopentanoate. (2R,3S)-3-Isopropylmalate + NAD+ <=> (2S)-2-Isopropyl-3-oxosuccinate + NADH + H+ (R04426, EC 1.1.1.85). Catalysed by 3-isopropylmalate dehydrogenase: 133864684. Then: 4-Methyl-2-oxopentanoate + CO2 <=> (2S)-2-Isopropyl-3-oxosuccinate (R01652). Non-enzymatic.

## Melatonin biosynthesis, plants, tryptophan => serotonin => melatonin (module M00936, complete in this genome)
1) L-Tryptophan <=> Tryptamine. L-Tryptophan <=> Tryptamine + CO2 (R00685, EC 4.1.1.105, 4.1.1.28). Catalysed by aromatic-L-amino-acid/L-tryptophan decarboxylase: 133856990, 133860963, 133869137, 133869149, 133869152, 133869594, 133869643.
2) Tryptamine <=> Serotonin. Tryptamine + [Reduced NADPH---hemoprotein reductase] + Oxygen <=> Serotonin + [Oxidized NADPH---hemoprotein reductase] + H2O (R12659, EC 1.14.14.186). Catalysed by tryptamine 5-hydroxylase: 133865411.
3) Serotonin <=> N-Acetylserotonin. Acetyl-CoA + Serotonin <=> CoA + N-Acetylserotonin (R02911, EC 2.3.1.87). Catalysed by aralkylamine N-acetyltransferase: 133870227, 133872282.
4) N-Acetylserotonin <=> Melatonin. S-Adenosyl-L-methionine + N-Acetylserotonin <=> S-Adenosyl-L-homocysteine + Melatonin (R03130, EC 2.1.1.4). Catalysed by caffeic acid 3-O-methyltransferase / acetylserotonin O-methyltransferase / flavone 3'-O-methyltransferase: 133854114, 133854577, 133854848, 133854862, 133854873, 133856564, 133861312, 133863128, 133864117, 133864118, 133864192, 133864343, 133865774, 133867188; acetylserotonin O-methyltransferase, plant: 133859227, 133860812, 133882021, 133882381, 133882397, 133882416, 133882708.

## Lutein biosynthesis, plants, lycopene => lutein (module M01040, complete in this genome)
1) Lycopene <=> delta-Carotene (R06963, EC 5.5.1.18). Catalysed by lycopene epsilon-cyclase: 133857523.
2) delta-Carotene <=> alpha-Carotene (R06962, EC 5.5.1.19). Catalysed by lycopene beta-cyclase: 133873712.
3) alpha-Carotene <=> Zeinoxanthin. alpha-Carotene + 2 Reduced ferredoxin + H+ + Oxygen <=> Zeinoxanthin + 2 Oxidized ferredoxin + H2O (R07530, EC 1.14.15.24, 1.14.-.-). Catalysed by beta-carotene 3-hydroxylase: 133854482, 133858293; beta-ring hydroxylase: 133852155.
4) Zeinoxanthin <=> Lutein. Zeinoxanthin + [Reduced NADPH---hemoprotein reductase] + Oxygen <=> Lutein + [Oxidized NADPH---hemoprotein reductase] + H2O (R07531, EC 1.14.14.158). Catalysed by carotenoid epsilon hydroxylase: 133872328.

## Xanthophyll cycle (module M01046, complete in this genome)
1) Violaxanthin <=> Antheraxanthin. Violaxanthin + Ascorbate <=> Antheraxanthin + Dehydroascorbate + H2O (R07178, EC 1.23.5.1). Catalysed by violaxanthin de-epoxidase: 133851336.
2) Antheraxanthin <=> Zeaxanthin. Antheraxanthin + Ascorbate <=> Zeaxanthin + Dehydroascorbate + H2O (R07179, EC 1.23.5.1). Catalysed by violaxanthin de-epoxidase: 133851336.
3) Zeaxanthin <=> Antheraxanthin. Zeaxanthin + 2 Reduced ferredoxin + 2 H+ + Oxygen <=> Antheraxanthin + 2 Oxidized ferredoxin + H2O (R06946, EC 1.14.15.21). Catalysed by zeaxanthin epoxidase: 133863755.
4) Antheraxanthin <=> Violaxanthin. Antheraxanthin + 2 Reduced ferredoxin + 2 H+ + Oxygen <=> Violaxanthin + 2 Oxidized ferredoxin + H2O (R06947, EC 1.14.15.21). Catalysed by zeaxanthin epoxidase: 133863755.

## Zeaxanthin biosynthesis, lycopene => beta-carotene => zeaxanthin (module M01045, complete in this genome)
1) Lycopene <=> gamma-Carotene (R05341, EC 5.5.1.19). Catalysed by lycopene beta-cyclase: 133873712.
2) gamma-Carotene <=> beta-Carotene (R03824, EC 5.5.1.19). Catalysed by lycopene beta-cyclase: 133873712.
3) beta-Carotene <=> beta-Cryptoxanthin. beta-Carotene + 2 Reduced ferredoxin + H+ + Oxygen <=> beta-Cryptoxanthin + 2 Oxidized ferredoxin + H2O (R07558, EC 1.14.15.24, 1.14.-.-). Catalysed by beta-carotene 3-hydroxylase: 133854482, 133858293; beta-ring hydroxylase: 133852155.
4) beta-Cryptoxanthin <=> Zeaxanthin. beta-Cryptoxanthin + 2 Reduced ferredoxin + H+ + Oxygen <=> Zeaxanthin + 2 Oxidized ferredoxin + H2O (R07559, EC 1.14.15.24, 1.14.-.-). Catalysed by beta-carotene 3-hydroxylase: 133854482, 133858293; beta-ring hydroxylase: 133852155.

## Ethylene biosynthesis, methionine => ethylene (module M00368, complete in this genome)
1) L-Methionine <=> S-Adenosyl-L-methionine. Orthophosphate + Diphosphate + S-Adenosyl-L-methionine <=> ATP + L-Methionine + H2O (R00177, EC 2.5.1.6). Catalysed by S-adenosylmethionine synthetase: 133851145, 133851195, 133851197, 133873693.
2) S-Adenosyl-L-methionine <=> 1-Aminocyclopropane-1-carboxylate. S-Adenosyl-L-methionine <=> 1-Aminocyclopropane-1-carboxylate + 5'-Methylthioadenosine (R00179, EC 4.4.1.14). Catalysed by 1-aminocyclopropane-1-carboxylate synthase: 133851653, 133857344, 133857468, 133871785; 1-aminocyclopropane-1-carboxylate synthase 1/2/6: 133854475, 133854872, 133864904.
3) 1-Aminocyclopropane-1-carboxylate <=> Ethylene. 1-Aminocyclopropane-1-carboxylate + Ascorbate + Oxygen <=> Ethylene + Cyanide ion + Dehydroascorbate + CO2 + 2 H2O (R07214, EC 1.14.17.4). Catalysed by aminocyclopropanecarboxylate oxidase: 133857014, 133860884, 133865539, 133869516, 133880055.

## C10-C20 isoprenoid biosynthesis, bacteria (module M00364, complete in this genome)
1) Dimethylallyl diphosphate + Isopentenyl diphosphate <=> Geranyl diphosphate. Dimethylallyl diphosphate + Isopentenyl diphosphate <=> Diphosphate + Geranyl diphosphate (R01658, EC 2.5.1.1). Catalysed by farnesyl diphosphate synthase: 133868544, 133869682, 133875625; geranylgeranyl diphosphate synthase, type II: 133859388, 133863450, 133875996, 133878070, 133882551; geranyl diphosphate synthase: 133867585.
2) Geranyl diphosphate + Isopentenyl diphosphate <=> trans,trans-Farnesyl diphosphate. Geranyl diphosphate + Isopentenyl diphosphate <=> Diphosphate + trans,trans-Farnesyl diphosphate (R02003, EC 2.5.1.10). Catalysed by farnesyl diphosphate synthase: 133868544, 133869682, 133875625; geranylgeranyl diphosphate synthase, type II: 133859388, 133863450, 133875996, 133878070, 133882551.
3) trans,trans-Farnesyl diphosphate + Isopentenyl diphosphate <=> Geranylgeranyl diphosphate. trans,trans-Farnesyl diphosphate + Isopentenyl diphosphate <=> Diphosphate + Geranylgeranyl diphosphate (R02061, EC 2.5.1.29). Catalysed by geranylgeranyl diphosphate synthase, type II: 133859388, 133863450, 133875996, 133878070, 133882551.

## Tyrosine biosynthesis, chorismate => arogenate => tyrosine (module M00040, complete in this genome)
1) Chorismate <=> Prephenate (R01715, EC 5.4.99.5). Catalysed by chorismate mutase: 133858493, 133859656, 133870115.
2) Prephenate <=> L-Arogenate. Oxaloacetate + L-Arogenate <=> L-Aspartate + Prephenate (R01731, EC 2.6.1.78). Catalysed by bifunctional aspartate aminotransferase and glutamate/aspartate-prephenate aminotransferase: 133857426, 133873233.
3) L-Arogenate <=> L-Tyrosine. L-Arogenate + NADP+ <=> L-Tyrosine + CO2 + NADPH + H+ (R00733, EC 1.3.1.78). Catalysed by arogenate dehydrogenase (NADP+), plant: 133863074.

## Flavonoid biosynthesis, naringenin => pelargonidin (module M00138, complete in this genome)
1) Naringenin <=> Dihydrokaempferol. Naringenin + 2-Oxoglutarate + Oxygen <=> Dihydrokaempferol + Succinate + CO2 (R02444, EC 1.14.11.9). Catalysed by naringenin 3-dioxygenase: 133851389.
2) Dihydrokaempferol <=> cis-3,4-Leucopelargonidin. cis-3,4-Leucopelargonidin + NADP+ <=> Dihydrokaempferol + NADPH + H+ (R03123, EC 1.1.1.219). Catalysed by bifunctional dihydroflavonol 4-reductase/flavanone 4-reductase: 133870740, 133872009.
3) cis-3,4-Leucopelargonidin <=> Pelargonidin. cis-3,4-Leucopelargonidin + 2-Oxoglutarate + Oxygen <=> Pelargonidin + Succinate + CO2 + 2 H2O (R04276, EC 1.14.20.4). Catalysed by anthocyanidin synthase: 133854322.

## Cysteine biosynthesis, serine => cysteine (module M00021, complete in this genome)
1) L-Serine <=> O-Acetyl-L-serine. L-Serine + Acetyl-CoA <=> O-Acetyl-L-serine + CoA (R00586, EC 2.3.1.30). Catalysed by serine O-acetyltransferase: 133852181, 133857632, 133868584, 133875618, 133875692, 133876382.
2) O-Acetyl-L-serine + Hydrogen sulfide <=> L-Cysteine. O-Acetyl-L-serine + Hydrogen sulfide <=> L-Cysteine + Acetate (R00897, EC 2.5.1.47). Catalysed by cysteine synthase: 133851282, 133851411, 133851412, 133851518, 133851597, 133851683, 133874560, 133882570, 133882808; L-3-cyanoalanine synthase/ cysteine synthase: 133863546.

## Plastoquinone biosynthesis, homogentisate + solanesyl-PP => plastoquinol (module M00933, complete in this genome)
1) Homogentisate + all-trans-Nonaprenyl diphosphate <=> 2-Methyl-6-solanyl-1,4-benzoquinol. Homogentisate + all-trans-Nonaprenyl diphosphate <=> 2-Methyl-6-solanyl-1,4-benzoquinol + Diphosphate + CO2 (R08782, EC 2.5.1.117). Catalysed by homogentisate solanesyltransferase: 133873095.
2) 2-Methyl-6-solanyl-1,4-benzoquinol <=> Plastoquinol-9. S-Adenosyl-L-methionine + 2-Methyl-6-solanyl-1,4-benzoquinol <=> S-Adenosyl-L-homocysteine + Plastoquinol-9 (R10709, EC 2.1.1.295). Catalysed by MPBQ/MSBQ methyltransferase: 133851568, 133874912.

## Photorespiration (module M00532, partly present)
1) D-Ribulose 1,5-bisphosphate <=> 2-Phosphoglycolate + 3-Phospho-D-glycerate. D-Ribulose 1,5-bisphosphate + Oxygen <=> 3-Phospho-D-glycerate + 2-Phosphoglycolate (R03140, EC 4.1.1.39). Catalysed by ribulose-bisphosphate carboxylase small chain: 133859255, 133867266, 133871849.
2) 2-Phosphoglycolate <=> Glycolate. 2-Phosphoglycolate + H2O <=> Glycolate + Orthophosphate (R01334, EC 3.1.3.18). Catalysed by phosphoglycolate phosphatase: 133852399, 133868478.
3) Glycolate + Oxygen <=> Glyoxylate + Hydrogen peroxide (R00475, EC 1.1.3.15). Catalysed by (S)-2-hydroxy-acid oxidase: 133863102, 133863777, 133864088, 133868270, 133868717, 133875001.
4) Hydrogen peroxide <=> Oxygen. 2 Hydrogen peroxide <=> Oxygen + 2 H2O (R00009, EC 1.11.1.6). Catalysed by catalase: 133870063, 133870258.
5) From the product of step 3: Glyoxylate + L-Glutamate <=> 2-Oxoglutarate + Glycine. Glycine + 2-Oxoglutarate <=> Glyoxylate + L-Glutamate (R00372, EC 2.6.1.4, 2.6.1.44). Catalysed by alanine-glyoxylate transaminase / (R)-3-amino-2-methylpropionate-pyruvate transaminase: 133856871, 133874011, 133878048; alanine-glyoxylate transaminase / serine-glyoxylate transaminase / serine-pyruvate transaminase: 133877084; glutamate--glyoxylate aminotransferase: 133866149.
* Alternative to step 5: Glyoxylate => Glycine. L-Alanine + Glyoxylate <=> Pyruvate + Glycine (R00369, EC 2.6.1.44). Catalysed by alanine-glyoxylate transaminase / (R)-3-amino-2-methylpropionate-pyruvate transaminase: 133856871, 133874011, 133878048; alanine-glyoxylate transaminase / serine-glyoxylate transaminase / serine-pyruvate transaminase: 133877084; glutamate--glyoxylate aminotransferase: 133866149.
6) Glycine <=> L-Serine. 5,10-Methylenetetrahydrofolate + Glycine + H2O <=> Tetrahydrofolate + L-Serine (R00945, EC 2.1.2.1). Catalysed by glycine hydroxymethyltransferase: 133851102, 133854042, 133866604, 133870946, 133871771, 133881536.
7) L-Serine + Glyoxylate <=> Hydroxypyruvate + Glycine (R00588, EC 2.6.1.45). Catalysed by alanine-glyoxylate transaminase / serine-glyoxylate transaminase / serine-pyruvate transaminase: 133877084.
8) Hydroxypyruvate <=> D-Glycerate. D-Glycerate + NAD+ <=> Hydroxypyruvate + NADH + H+ (R01388, EC 1.1.1.29, 1.1.1.81). Catalysed by glycerate dehydrogenase: 133882804; glyoxylate/hydroxypyruvate reductase: 133854874, 133863234, 133864110, 133864323, 133864407. Alternatively: D-Glycerate + NADP+ <=> Hydroxypyruvate + NADPH + H+ (R01392, EC 1.1.1.79, 1.1.1.81). Catalysed by glyoxylate/hydroxypyruvate reductase: 133854874, 133863234, 133864110, 133864323, 133864407; glyoxylate/succinic semialdehyde reductase: 133852026, 133863615.
9) D-Glycerate <=> 3-Phospho-D-glycerate. ATP + D-Glycerate <=> ADP + 3-Phospho-D-glycerate (R01514, EC 2.7.1.31). Catalysed by D-glycerate 3-kinase: 133864812.
10) From the product of step 7: Glycine <=> Ammonia. Glycine + Tetrahydrofolate + NAD+ <=> 5,10-Methylenetetrahydrofolate + Ammonia + CO2 + NADH + H+ (R01221, EC 1.4.1.27). Catalysed by glycine cleavage system P protein (glycine dehydrogenase): 133867269; dihydrolipoyl dehydrogenase: 133879952, 133883080; glycine cleavage system T protein (aminomethyltransferase): 133867680; glycine cleavage system H protein: 133854624, 133857795, 133867624.

## Siroheme biosynthesis, glutamyl-tRNA => siroheme (module M00846, partly present)
1) L-Glutamyl-tRNA(Glu) <=> (S)-4-Amino-5-oxopentanoate. Reaction R04109 (133870517, 133881587), as in step 2 of module M00121.
2) (S)-4-Amino-5-oxopentanoate <=> 5-Aminolevulinate. Reaction R02272 (133875269), as in step 3 of module M00121.
3) 5-Aminolevulinate <=> Porphobilinogen. Reaction R00036 (133865190), as in step 4 of module M00121.
4) Porphobilinogen <=> Hydroxymethylbilane. Reaction R00084 (133870710), as in step 5 of module M00121.
5) Hydroxymethylbilane <=> Uroporphyrinogen III. Reaction R03165 (133866581), as in step 6 of module M00121.
6) Uroporphyrinogen III <=> Precorrin 2. 2 S-Adenosyl-L-methionine + Uroporphyrinogen III <=> 2 S-Adenosyl-L-homocysteine + Precorrin 2 (R03194, EC 2.1.1.107). Catalysed by uroporphyrin-III C-methyltransferase: 133850977, 133880002.
7) Precorrin 2 <=> Sirohydrochlorin. Reaction R03947. No gene is listed for this step.
8) Sirohydrochlorin <=> Siroheme. Siroheme + 2 H+ <=> Fe2+ + Sirohydrochlorin (R02864, EC 4.99.1.4). Catalysed by sirohydrochlorin ferrochelatase: 133861353, 133880120.

## Ornithine-ammonia cycle (module M00978, partly present)
1) Ammonia <=> L-Glutamine. ATP + L-Glutamate + Ammonia <=> ADP + Orthophosphate + L-Glutamine (R00253, EC 6.3.1.2). Catalysed by glutamine synthetase: 133859425, 133865985, 133870871, 133881819.
2) L-Glutamine <=> Carbamoyl phosphate. 2 ATP + L-Glutamine + HCO3- + H2O <=> 2 ADP + Orthophosphate + L-Glutamate + Carbamoyl phosphate (R00575, EC 6.3.5.5). Catalysed by carbamoyl-phosphate synthase large subunit: 133877415; carbamoyl-phosphate synthase small subunit: 133857081.
3) Carbamoyl phosphate <=> L-Citrulline. Carbamoyl phosphate + L-Ornithine <=> Orthophosphate + L-Citrulline (R01398, EC 2.1.3.3). Catalysed by ornithine carbamoyltransferase: 133871057.
4) L-Citrulline <=> N-(L-Arginino)succinate. ATP + L-Citrulline + L-Aspartate <=> AMP + Diphosphate + N-(L-Arginino)succinate (R01954, EC 6.3.4.5). Catalysed by argininosuccinate synthase: 133874964.
5) N-(L-Arginino)succinate <=> L-Arginine. N-(L-Arginino)succinate <=> Fumarate + L-Arginine (R01086, EC 4.3.2.1). Catalysed by argininosuccinate lyase: 133871400.
6) L-Arginine <=> CO2 + Ammonia. Reaction R13308. No gene is listed for this step.

## Pantothenate biosynthesis, valine/L-aspartate => pantothenate (module M00119, partly present)
1) L-Valine <=> 3-Methyl-2-oxobutanoic acid. Reaction R01214 (133851297, 133865902, 133881940, 133882442), as in step 5 of module M00019.
2) 3-Methyl-2-oxobutanoic acid <=> 2-Dehydropantoate. 5,10-Methylenetetrahydrofolate + 3-Methyl-2-oxobutanoic acid + H2O <=> Tetrahydrofolate + 2-Dehydropantoate (R01226, EC 2.1.2.11). Catalysed by 3-methyl-2-oxobutanoate hydroxymethyltransferase: 133852312.
3) 2-Dehydropantoate <=> (R)-Pantoate. Reaction R02472. No gene is listed for this step.
4) New starting compound: L-Aspartate <=> beta-Alanine. L-Aspartate <=> beta-Alanine + CO2 (R00489, EC 4.1.1.15). Catalysed by glutamate decarboxylase: 133858741, 133859462, 133865997.
5) (R)-Pantoate + beta-Alanine <=> Pantothenate. ATP + (R)-Pantoate + beta-Alanine <=> AMP + Diphosphate + Pantothenate (R02473, EC 6.3.2.1). Catalysed by pantoate--beta-alanine ligase: 133856937.

## Trehalose biosynthesis, D-glucose-1P => trehalose (module M00565, partly present)
1) D-Glucose 1-phosphate <=> ADP-glucose. ATP + D-Glucose 1-phosphate <=> Diphosphate + ADP-glucose (R00948, EC 2.7.7.27). Catalysed by glucose-1-phosphate adenylyltransferase: 133858888, 133860684, 133871356, 133881933, 133882125.
2) ADP-glucose <=> Amylose. ADP-glucose + Amylose <=> ADP + Amylose (R02421, EC 2.4.1.21, 2.4.1.242). Catalysed by starch synthase: 133851558, 133857365, 133859698, 133867992, 133868002, 133870266; granule-bound starch synthase: 133854027, 133863930.
3) Amylose <=> Starch (R02110, EC 2.4.1.18). Catalysed by 1,4-alpha-glucan branching enzyme: 133870976, 133872625, 133874613.
4) Starch <=> Maltodextrin. Starch + n H2O <=> (n+1) Maltodextrin (R11261, EC 3.2.1.68). Catalysed by isoamylase: 133851602, 133865768, 133865881.
5) Maltodextrin <=> 1-alpha-D-[(1->4)-alpha-D-Glucosyl](n-1)-alpha-D-glucopyranoside. Reaction R01824. No gene is listed for this step.
6) 1-alpha-D-[(1->4)-alpha-D-Glucosyl](n-1)-alpha-D-glucopyranoside <=> alpha,alpha-Trehalose. Reaction R11256. No gene is listed for this step.

## Mugineic acid biosynthesis, methionine => 3-epihydroxymugineic acid (module M00953, partly present)
1) L-Methionine <=> S-Adenosyl-L-methionine. Reaction R00177 (133851145, 133851195, 133851197, 133873693), as in step 1 of module M00368.
2) S-Adenosyl-L-methionine <=> Nicotianamine. 3 S-Adenosyl-L-methionine <=> 3 5'-Methylthioadenosine + Nicotianamine (R00075, EC 2.5.1.43). Catalysed by nicotianamine synthase: 133852073.
3) Nicotianamine <=> 3''-Deamino-3''-oxonicotianamine. Reaction R07277. No gene is listed for this step.
4) 3''-Deamino-3''-oxonicotianamine <=> 2'-Deoxymugineic acid. 2'-Deoxymugineic acid + NAD+ <=> 3''-Deamino-3''-oxonicotianamine + NADH + H+ (R07141, EC 1.1.1.285). Catalysed by 3''-deamino-3''-oxonicotianamine reductase: 133879705, 133880022, 133880223, 133880340, 133880403, 133880738. Alternatively: 2'-Deoxymugineic acid + NADP+ <=> 3''-Deamino-3''-oxonicotianamine + NADPH + H+ (R07142, EC 1.1.1.285). Catalysed by 3''-deamino-3''-oxonicotianamine reductase: 133879705, 133880022, 133880223, 133880340, 133880403, 133880738.
5) 2'-Deoxymugineic acid <=> Mugineic acid. Reaction R07185. No gene is listed for this step.
6) Mugineic acid <=> 3-Epihydroxymugineic acid. Reaction R07186. No gene is listed for this step.
7) From the product of step 4: 2'-Deoxymugineic acid <=> 3-Epihydroxy-2'-deoxymugineic acid. Reaction R07187. No gene is listed for this step.
8) 3-Epihydroxy-2'-deoxymugineic acid <=> 3-Epihydroxymugineic acid. Reaction R12826. No gene is listed for this step.

## Phenylalanine biosynthesis, chorismate => phenylpyruvate => phenylalanine (module M00024, partly present)
1) Chorismate <=> Prephenate. Reaction R01715 (133858493, 133859656, 133870115), as in step 1 of module M00040.
2) Prephenate <=> Phenylpyruvate. Prephenate <=> Phenylpyruvate + H2O + CO2 (R01373, EC 4.2.1.51, 4.2.1.91). Catalysed by arogenate/prephenate dehydratase: 133861609, 133869538, 133877352, 133878196.
